One subsystem of AUG15_reduced_model_CF_ZeLa_P8_Bio144 (LewisLabUCSD/iCHO3K), a genome-scale metabolic model of an organism or community that the file does not name: 65 reactions and 30 genes.

1. release of riboflavin into the portal blood.
   atp c10h12n5o13p3 [cytosol] + h2o [cytosol] + riboflavin c17h20n4o6 [cytosol] => H+ [cytosol] + phosphate [cytosol] + adp c10h12n5o10p2 [cytosol] + riboflavin c17h20n4o6 [extracellular space]
   Genes: Slc52a3 or Slc52a2

2. fatty acid intracellular transport
   atp c10h12n5o13p3 [cytosol] + h2o [cytosol] + stearidonyl coenzyme a [cytosol] <=> H+ [cytosol] + phosphate [cytosol] + adp c10h12n5o10p2 [cytosol] + stearidonyl coenzyme a [peroxisome]
   Genes: Abcd1

3. oxaloacetate decarboxylase, EC 1.1.1.38, 1.1.1.40, 4.1.1.3
   H+ + oxaloacetate <=> pyruvate + co2  (mitochondrion)
   Genes: Fahd1

4. production of adipoyl carnitine
   l-carnitine + adipoyl-coa; 5-carboxypentanoyl-coa <=> CoA + adipoyl carnitine; 5-carboxypentanoyl carnitine  (peroxisome)
   Genes: Crot

5. transport of adipoyl carnitine into cytosol
   adipoyl carnitine; 5-carboxypentanoyl carnitine [peroxisome] <=> adipoyl carnitine; 5-carboxypentanoyl carnitine [cytosol]
   Genes: Slc25a20

6. production of adipoylcarnitine
   l-carnitine + adipoyl-coa; 5-carboxypentanoyl-coa <=> CoA + adipoyl carnitine; 5-carboxypentanoyl carnitine  (cytosol)
   Genes: Cpt1c or Cpt1a or Cpt1b

7. thioesterification of adipoyl coA for release into cytosol
   h2o + adipoyl-coa; 5-carboxypentanoyl-coa => H+ + CoA + adipic acid; hexane-1,6-dioic acid  (peroxisome)
   Genes: LOC100761464

8. transport into cytosol (diffusion)
   adipic acid; hexane-1,6-dioic acid [peroxisome] <=> adipic acid; hexane-1,6-dioic acid [cytosol]

9. activation of adipic acid for formation of adipoyl carnitine
   atp c10h12n5o13p3 + CoA + adipic acid; hexane-1,6-dioic acid => amp c10h12n5o7p + diphosphate + adipoyl-coa; 5-carboxypentanoyl-coa  (cytosol)

10. transport of Alanine by y+LAT1 or y+LAT2 with co-transporter of h in small intestine and kidney
   l-argininium(1+) [cytosol] + H+ [extracellular space] + l-alanine [extracellular space] => H+ [cytosol] + l-alanine [cytosol] + l-argininium(1+) [extracellular space]
   Genes: (Slc3a2 and Slc7a6) or (Slc3a2 and Slc7a7)

11. Uptake of arachidate by the enterocytes
   atp c10h12n5o13p3 [cytosol] + CoA [cytosol] + arachidic acid [extracellular space] => amp c10h12n5o7p [cytosol] + diphosphate [cytosol] + arachidyl coenzyme a [cytosol]
   Genes: Slc27a1 or Slc27a2 or Slc27a3 or Slc27a4

12. transport of beta alanine into the intestinal cells by beta transport system
   2 sodium [extracellular space] + beta-alanine [extracellular space] + chloride [extracellular space] => beta-alanine [cytosol] + 2 sodium [cytosol] + chloride [cytosol]
   Genes: Slc6a6

13. transport of acetylcarnitine from peroxisomes to cytosol
   o acetylcarnitine c9h17no4 [peroxisome] <=> o acetylcarnitine c9h17no4 [cytosol]
   Genes: Slc25a20

14. production of propionylcarnitine
   propanoyl-coa + l-carnitine <=> CoA + propionyl-carnitine  (cytosol)
   Genes: Cpt1a or Cpt1b or Cpt1c

15. production of butyrylcarnitine
   l-carnitine + butanoyl-coa <=> CoA + butyryl carnitine  (cytosol)
   Genes: Cpt1a or Cpt1b or Cpt1c

16. transport of bytyrylcarnitine into mitochondrial matrix
   butyryl carnitine [cytosol] => butyryl carnitine [mitochondrion]
   Genes: Slc25a20

17. transport of butyryl carnitine in the mitochondrial matrix for final hydrolysis
   CoA + butyryl carnitine => l-carnitine + butanoyl-coa  (mitochondrion)
   Genes: Cpt2

18. production of octanoylcarnitine
   l-carnitine + octenoyl coenzyme a <=> CoA + octanoyl carnitine  (cytosol)
   Genes: Cpt1c or Cpt1a or Cpt1b

19. transport of dimethylnonanoylcarnitine from peroxisomes to cytosol
   4,8 dimethylnonanoyl carnitine [peroxisome] => 4,8 dimethylnonanoyl carnitine [cytosol]
   Genes: Slc25a20

20. CHOLESTTDe vesicular transport
   chsterol c [cytosol] <=> chsterol c [extracellular space]

21. activation of docosanoic acid for transport
   atp c10h12n5o13p3 + CoA + behenate, docosanoate => amp c10h12n5o7p + diphosphate + docosanoyl coenzyme a  (cytosol)
   Genes: Slc27a1 or Slc27a2 or Slc27a3 or Slc27a4 or Slc27a6 or Acsbg2 or LOC100773414 or Acsbg1

22. transport of Glutamine by y+LAT1 or y+LAT2 with co-transporter of h in small intestine and kidney
   l-argininium(1+) [cytosol] + H+ [extracellular space] + l-glutamine [extracellular space] => H+ [cytosol] + l-glutamine [cytosol] + l-argininium(1+) [extracellular space]
   Genes: (Slc3a2 and Slc7a6) or (Slc3a2 and Slc7a7)

23. transport of (S)-3-Hydroxydecanoyl-CoA from mitochondria into the cytosol
   (s)-3-hydroxydecanoyl-coa [mitochondrion] <=> (s)-3-hydroxydecanoyl-coa [cytosol]
   Genes: Dbi

24. Transport of L-Histidine by y+LAT1 or y+LAT2 transporters in small intestine and kidney
   l-argininium(1+) [cytosol] + sodium [extracellular space] + l-histidine [extracellular space] => l-histidine [cytosol] + sodium [cytosol] + l-argininium(1+) [extracellular space]
   Genes: (Slc3a2 and Slc7a6) or (Slc7a7 and Slc3a2)

25. Transport of Histidine by y+LAT1 or y+LAT2 with co-transporter of h in small intestine and kidney
   l-argininium(1+) [cytosol] + H+ [extracellular space] + l-histidine [extracellular space] => H+ [cytosol] + l-histidine [cytosol] + l-argininium(1+) [extracellular space]
   Genes: (Slc3a2 and Slc7a6) or (Slc7a7 and Slc3a2)

26. uptake of linoleic acid by the enterocytes
   atp c10h12n5o13p3 [cytosol] + CoA [cytosol] + Linoleic Acid [extracellular space] => amp c10h12n5o7p [cytosol] + diphosphate [cytosol] + linoleic coenzyme a [cytosol]
   Genes: Slc27a4

27. Malonyl-CoA Decarboxylase cytoplasmic, EC 4.1.1.9
   H+ + malonyl coa c24h33n7o19p3s => co2 + acetyl-coa  (cytosol)
   Genes: Mlycd

28. transport of Methionine by y+LAT1 or y+LAT2 with co-transporter of h in small intestine and kidney
   l-argininium(1+) [cytosol] + H+ [extracellular space] + l-methionine [extracellular space] => H+ [cytosol] + l-methionine [cytosol] + l-argininium(1+) [extracellular space]
   Genes: (Slc3a2 and Slc7a6) or (Slc3a2 and Slc7a7)

29. uptake of vaccenic acid by cells
   atp c10h12n5o13p3 [cytosol] + CoA [cytosol] + vaccenic acid [extracellular space] => amp c10h12n5o7p [cytosol] + diphosphate [cytosol] + cis-vaccenoyl CoA [cytosol]
   Genes: Slc27a1 or Slc27a2 or Slc27a3 or Slc27a4 or Slc27a5 or Slc27a6

30. uptake of octadecenoate by the enterocytes
   atp c10h12n5o13p3 [cytosol] + CoA [cytosol] + octadecenoate (n-c18:1) [extracellular space] => amp c10h12n5o7p [cytosol] + diphosphate [cytosol] + octadecenoyl-coa (n-c18:1coa) [cytosol]
   Genes: Slc27a4

31. uptake of Hexadecanoate by the enterocytes, EC 6.2.1.3
   atp c10h12n5o13p3 [cytosol] + CoA [cytosol] + hexadecanoate (n-c16:0) [extracellular space] => amp c10h12n5o7p [cytosol] + diphosphate [cytosol] + palmitoyl-coa (n-c16:0coa) [cytosol]
   Genes: Slc27a4

32. transport of Phenylalanine by y+LAT1 or y+LAT2 with co-transporter of h in small intestine and kidney
   l-argininium(1+) [cytosol] + H+ [extracellular space] + l-phenylalanine [extracellular space] => H+ [cytosol] + l-phenylalanine [cytosol] + l-argininium(1+) [extracellular space]
   Genes: (Slc3a2 and Slc7a6) or (Slc3a2 and Slc7a7)

33. transport of pristanoylcoa from cytosol to peroxisomes.
   atp c10h12n5o13p3 [cytosol] + h2o [cytosol] + pristanoyl-coa; 2,6,10,14-tetramethylpentadecanoyl-coa [cytosol] => H+ [cytosol] + phosphate [cytosol] + adp c10h12n5o10p2 [cytosol] + pristanoyl-coa; 2,6,10,14-tetramethylpentadecanoyl-coa [peroxisome]
   Genes: Abcd3 or Abcd4

34. uptake of Rtotal2 by enterocytes
   atp c10h12n5o13p3 [cytosol] + CoA [cytosol] + r total 2 position [extracellular space] => amp c10h12n5o7p [cytosol] + diphosphate [cytosol] + rtotal2coa c [cytosol]
   Genes: Slc27a4

35. uptake of Rtotal3 by enterocytes
   atp c10h12n5o13p3 [cytosol] + CoA [cytosol] + r total 3 position [extracellular space] => amp c10h12n5o7p [cytosol] + diphosphate [cytosol] + rtotal3coa c [cytosol]
   Genes: Slc27a4

36. uptake of Rtotal by enterocytes
   atp c10h12n5o13p3 [cytosol] + CoA [cytosol] + rtotal c [extracellular space] => amp c10h12n5o7p [cytosol] + diphosphate [cytosol] + rtotalcoa c [cytosol]
   Genes: Slc27a4

37. thioesterification of suberyl coa for release into cytosol
   h2o + suberyl-coa; octadioyl-coa => H+ + CoA + suberic acid  (peroxisome)
   Genes: LOC100761464

38. transport of suberic acid into cytosol (diffusion)
   suberic acid [peroxisome] <=> suberic acid [cytosol]

39. activation of suberic acid for formation of suberyl carnitine
   atp c10h12n5o13p3 + CoA + suberic acid => amp c10h12n5o7p + diphosphate + suberyl-coa; octadioyl-coa  (cytosol)

40. production of suberylcarnitine
   suberyl-coa; octadioyl-coa + l-carnitine <=> CoA + suberyl carnitine; octanedioyl carnitine  (cytosol)
   Genes: Cpt1c or Cpt1a or Cpt1b

41. transport of suberyl carnitine into cytosol
   suberyl carnitine; octanedioyl carnitine [peroxisome] <=> suberyl carnitine; octanedioyl carnitine [cytosol]
   Genes: Slc25a20

42. transport of phytanoylcoa from cytosol to peroxisomes.
   atp c10h12n5o13p3 [cytosol] + h2o [cytosol] + phytanoyl-coa(4-) [cytosol] => H+ [cytosol] + phosphate [cytosol] + adp c10h12n5o10p2 [cytosol] + phytanoyl-coa(4-) [peroxisome]
   Genes: Abcd3

43. production of sebacoyl carnitine
   l-carnitine + sebacoyl coenzyme a <=> CoA + sebacoyl carnitine; decanedioyl carnitin  (peroxisome)
   Genes: Crot

44. transport of sebacoyl carnitine into cytosol
   sebacoyl carnitine; decanedioyl carnitin [peroxisome] <=> sebacoyl carnitine; decanedioyl carnitin [cytosol]
   Genes: Slc25a20

45. production of sebacoylcarnitine
   l-carnitine + sebacoyl coenzyme a <=> CoA + sebacoyl carnitine; decanedioyl carnitin  (cytosol)
   Genes: Cpt1c or Cpt1a or Cpt1b

46. thioesterification of sebacoylcoa for release into cytosol
   h2o + sebacoyl coenzyme a => H+ + CoA + sebacicacid  (peroxisome)
   Genes: LOC100761464

47. transport of sebacic acid into cytosol (diffusion)
   sebacicacid [peroxisome] <=> sebacicacid [cytosol]

48. activation of sebacic acidd
   atp c10h12n5o13p3 + CoA + sebacicacid => amp c10h12n5o7p + diphosphate + sebacoyl coenzyme a  (cytosol)

49. production of suberyl carnitine
   l-carnitine + suberyl-coa; octadioyl-coa <=> CoA + suberyl carnitine; octanedioyl carnitine  (peroxisome)
   Genes: Crot

50. production of succinyl carnitine
   l-carnitine + succinyl-coa <=> CoA + succinyl carnitine  (peroxisome)
   Genes: Crot

51. transport of succinyl carnitine into cytosol
   succinyl carnitine [peroxisome] <=> succinyl carnitine [cytosol]
   Genes: Slc25a20

52. thioesterification of succinyl coa for release into cytosol, EC 3.1.2.3
   h2o + succinyl-coa => H+ + CoA + succinate  (peroxisome)
   Genes: LOC100773433 or LOC100761464

53. thiamine exit from the neterocytes
   atp c10h12n5o13p3 [cytosol] + h2o [cytosol] + thiamin [cytosol] => H+ [cytosol] + phosphate [cytosol] + adp c10h12n5o10p2 [cytosol] + thiamin [extracellular space]

54. transport of 3,4-Dihydroxy-L-phenylalanine by LAT1 in association with 4F2hc, across the apical surface of the membranes.
   l-leucine [cytosol] + 3,4-dihydroxy-l-phenylalanine; L-Dopa [extracellular space] => 3,4-dihydroxy-l-phenylalanine; L-Dopa [cytosol] + l-leucine [extracellular space]
   Genes: Slc7a5 and Slc3a2

55. transport of Leucine by y+LAT1 or y+LAT2 with co-transporter of h in small intestine and kidney
   l-argininium(1+) [cytosol] + H+ [extracellular space] + l-leucine [extracellular space] => H+ [cytosol] + l-leucine [cytosol] + l-argininium(1+) [extracellular space]
   Genes: (Slc3a2 and Slc7a6) or (Slc3a2 and Slc7a7)

Boundary reactions, endoplasmic reticulum, leaves the system: deacylated-(phosphoethanolaminyl-dimannosyl),(phosphoethanolaminyl)-mannosyl-glucosaminyl-acylphosphatidylinositol; deacylated-glycophosphatidylinositol (gpi)-anchored protein; ethanolamine phosphate c2h7no4p.

Boundary reactions, cytosol, leaves the system: 2-keto-3-deoxy-d-glycero-d-galactononic acid; phytosphingosine-1-phosphate; indole-5,6-quinone; dna 5-methylcytosine.

Boundary reactions, nucleus, leaves the system: ganglioside gm1.

Boundary reactions, lysosome, leaves the system: gd3.

Boundary reactions, extracellular space, leaves the system: fumarate.

Genes: Slc7a5, Slc3a2, Slc52a3, Slc52a2, Abcd1, Fahd1, Crot, LOC100761464, Slc7a6, Slc7a7, Slc27a1, Slc27a2, Slc27a3, Slc27a4, Slc6a6, Cpt1c, Cpt1a, Cpt1b, Slc25a20, Cpt2, Slc27a6, Acsbg2, LOC100773414, Acsbg1, Dbi, Mlycd, Slc27a5, Abcd3, Abcd4, LOC100773433

Subsystem: EXCHANGE/DEMAND/SINK